One subsystem of Model Exported from COBRA Toolbox (emilpaulitz/PCM), a genome-scale metabolic model of Arabidopsis thaliana: 4 reactions and 14 genes.

1. alpha-D-Glucose 6-phosphate ketol-isomerase, EC 5.3.1.9
   alpha-D-Glucose 6-phosphate <=> D-Fructose 6-phosphate  (chloroplast)
   Genes: LOC116262580

2. Phosphoglucomutase, EC 5.4.2.2
   beta-D-glucose 6-phosphate <=> Glucose 1-phosphate  (chloroplast)
   Genes: LOC116247917 or lcl_NC_045139.1_prot_XP_031476228.1_3477 or lcl_NC_045139.1_prot_XP_049931925.1_3478 or lcl_NC_045145.1_prot_XP_031491386.1_1423

3. alpha-D-glucose 1,6-phosphomutase, EC 5.4.2.2
   2 H+, proton + Glucose 1-phosphate <=> D-Glucose 6-phosphate  (chloroplast)
   Genes: LOC116247917 or lcl_NC_045139.1_prot_XP_031476228.1_3477 or lcl_NC_045139.1_prot_XP_049931925.1_3478

4. G1P adenylyltransferase, EC 2.7.7.27
   Adenosine 5-triphosphate + H+, proton + Glucose 1-phosphate => Diphosphate, Pyrophosphate + ADP-Glucose  (chloroplast)
   Genes: (APS2 and APL2) or (APS2 and APL4) or (APS2 and APL3) or (APS2 and lcl_NC_045146.1_prot_XP_031494213.1_1110) or (APL2 and (lcl_NC_045140.1_prot_XP_031480511.1_2940 or lcl_NC_045145.1_prot_XP_031492788.1_1276 or lcl_NC_045145.1_prot_XP_031492789.1_1278 or lcl_NC_045145.1_prot_XP_031492790.1_1277)) or (APL4 and (lcl_NC_045140.1_prot_XP_031480511.1_2940 or lcl_NC_045145.1_prot_XP_031492788.1_1276 or lcl_NC_045145.1_prot_XP_031492789.1_1278 or lcl_NC_045145.1_prot_XP_031492790.1_1277)) or (APL3 and (lcl_NC_045140.1_prot_XP_031480511.1_2940 or lcl_NC_045145.1_prot_XP_031492788.1_1276 or lcl_NC_045145.1_prot_XP_031492789.1_1278 or lcl_NC_045145.1_prot_XP_031492790.1_1277)) or (lcl_NC_045146.1_prot_XP_031494213.1_1110 and (lcl_NC_045140.1_prot_XP_031480511.1_2940 or lcl_NC_045145.1_prot_XP_031492788.1_1276 or lcl_NC_045145.1_prot_XP_031492789.1_1278 or lcl_NC_045145.1_prot_XP_031492790.1_1277))

Subsystem: MetaCyc:starch biosynthesis